One subsystem of AGORA2 Escherichia coli H494, a genome-scale metabolic model of Escherichia coli H494, version 2.01: 4 reactions and 10 genes.

reaction | equation | compartment | EC | gene rule | PMID
geranyl-diphosphate diphosphate-lyase [(3R)-linalool-forming] | Geranyl diphosphate + H2O <-> (3R)-Linalool + Diphosphate | cytosol | - | WP_000424181.1 or ESQG_RS12635 | -
geranial:NAD+ oxidoreductase | H2O + NAD+ + trans-Citral <-> Geranic acid + 2 H+ + NADH | cytosol | - | ESQG_RS05845 or WP_001289165.1 or WP_000799956.1 | -
3-hydroxy-5-methylhex-4-enoyl-CoA:NAD+ oxidoreductase | 3-Hydroxy-5-methylhex-4-enoyl-CoA + NAD+ <-> 5-Methyl-3-oxo-4-hexenoyl-CoA + H+ + NADH | cytosol | - | ESQG_RS22500 or ESQG_RS04870 or ESQG_RS00985 | -
3-hydroxy-3-(4-methylpent-3-en-1-yl)glutaryl-CoA acetate-lyase | 3-Hydroxy-3-(4-methylpent-3-en-1-yl)glutaryl-CoA <-> 7-Methyl-3-oxo-6-octenoyl-CoA + Acetate | cytosol | - | WP_000224714.1 or ESQG_RS08495 | -

Genes: WP_000424181.1, ESQG_RS12635, ESQG_RS05845, WP_001289165.1, WP_000799956.1, ESQG_RS22500, ESQG_RS04870, ESQG_RS00985, WP_000224714.1, ESQG_RS08495

Subsystem: Geraniol degradation